One subsystem of AGORA2 Acinetobacter baumannii AC12, a genome-scale metabolic model of Acinetobacter baumannii AC12, version 2.01: 9 reactions and 15 genes.

1. 5 carboxymethyl 2 hydroxymuconate delta isomerase, EC 5.3.3.10
   5-Carboxymethyl-2-hydroxymuconate ⇌ 5-Carboxy-2-oxohept-3-enedioate  (cytosol)
   Genes: Acinetobacter_baumannii_AC12__.RAST.CDS.3284

2. Arogenate dehydrogenase (NAD+), EC 1.3.1.43
   L-Arogenate + NAD+ ⇌ CO2 + NADH + L-tyrosine  (cytosol)
   Genes: 1198108.3.2240_23_6.peg

3. Tyrosine Transaminase, EC 2.6.1.1, 2.6.1.5, 2.6.1.57, 2.6.1.9
   2-Oxoglutarate + L-tyrosine ⇌ 3-(4-hydroxyphenyl)pyruvate + L-glutamate  (cytosol)
   Genes: 1198108.3.10_21.peg or 1198108.3.1288_21.peg or 1198108.3.1353_21.peg or 1198108.3.2260_21.peg or 1198108.3.255_16.peg or 1198108.3.3243_21.peg or 1198108.3.3258_21.peg or 1198108.3.3421_21.peg or 1198108.3.3422_21.peg or 1198108.3.3468_20.peg

4. 4-Hydroxyphenylpyruvate:Oxygen Oxidoreductase, EC 1.13.11.27
   3-(4-hydroxyphenyl)pyruvate + O2 → CO2 + homogentisate  (cytosol)
   Genes: Acinetobacter_baumannii_AC12__.RAST.CDS.1137

5. indolepyruvate ferredoxin oxidoreductase (hydroxyphenylpyvurate), EC 1.2.7.8
   3-(4-hydroxyphenyl)pyruvate + CoA + Oxidized ferredoxin + H+ ⇌ CO2 + Reduced ferredoxin + 4-Hydroxyphenylacetyl-CoA  (cytosol)

6. phenylacetate-CoA ligase (hydroxyphenylacetate), EC 6.2.1.-
   4-hydroxyphenylacetate + ATP + CoA ⇌ AMP + 4-Hydroxyphenylacetyl-CoA + Diphosphate  (cytosol)

7. prephenate dehydrogenase, EC 1.3.1.12
   NAD+ + Prephenate → 3-(4-hydroxyphenyl)pyruvate + CO2 + NADH  (cytosol)
   Genes: 1198108.3.2240_23_6.peg

8. PrephenateNADP+ oxidoreductase(decarboxylating), EC 1.3.1.13
   NADP+ + Prephenate → 3-(4-hydroxyphenyl)pyruvate + CO2 + NADPH  (cytosol)
   Genes: Acinetobacter_baumannii_AC12__.RAST.CDS.797

9. Tyramine:Oxygen Oxidoreductase (Deaminating) (Flavin-Containing) (Cytosol), EC 1.4.3.21, 1.4.3.4, 1.4.9.2, 1.4.99.4
   H2O + O2 + Tyramine → (4-hydroxyphenyl)acetaldehyde + Hydrogen peroxide + Ammonium  (cytosol)
   Genes: Acinetobacter_baumannii_AC12__.RAST.CDS.1011

Genes: Acinetobacter_baumannii_AC12__.RAST.CDS.1137, Acinetobacter_baumannii_AC12__.RAST.CDS.3284, 1198108.3.2240_23_6.peg, Acinetobacter_baumannii_AC12__.RAST.CDS.797, Acinetobacter_baumannii_AC12__.RAST.CDS.1011, 1198108.3.10_21.peg, 1198108.3.1288_21.peg, 1198108.3.1353_21.peg, 1198108.3.2260_21.peg, 1198108.3.255_16.peg, 1198108.3.3243_21.peg, 1198108.3.3258_21.peg, 1198108.3.3421_21.peg, 1198108.3.3422_21.peg, 1198108.3.3468_20.peg

Subsystem: Tyrosine metabolism